# Metabolic pathways - Podospora pseudoanserina (part 2 of 10)
KEGG pathway ppsa01100
Organism: Podospora pseudoanserina (Eukaryotes > Fungi > Ascomycetes > Sordariomycetes)
The steps and any description are KEGG's general ones. This genome's genes are matched to them by orthology.

[De novo purine biosynthesis, PRPP + glutamine => IMP (module M00048, complete in this genome)]
3) 5'-Phosphoribosylglycinamide <=> 5'-Phosphoribosyl-N-formylglycinamide. 10-Formyltetrahydrofolate + 5'-Phosphoribosylglycinamide <=> Tetrahydrofolate + 5'-Phosphoribosyl-N-formylglycinamide (R04325, EC 2.1.2.2). Catalysed by phosphoribosylglycinamide formyltransferase: ade5 (QC764_208220).
4) 5'-Phosphoribosyl-N-formylglycinamide <=> 2-(Formamido)-N1-(5'-phosphoribosyl)acetamidine. ATP + 5'-Phosphoribosyl-N-formylglycinamide + L-Glutamine + H2O <=> ADP + Orthophosphate + 2-(Formamido)-N1-(5'-phosphoribosyl)acetamidine + L-Glutamate (R04463, EC 6.3.5.3). Catalysed by phosphoribosylformylglycinamidine synthase: ADE6 (QC764_303130).
5) 2-(Formamido)-N1-(5'-phosphoribosyl)acetamidine <=> Aminoimidazole ribotide. ATP + 2-(Formamido)-N1-(5'-phosphoribosyl)acetamidine <=> ADP + Orthophosphate + Aminoimidazole ribotide (R04208, EC 6.3.3.1). Catalysed by phosphoribosylamine--glycine ligase / phosphoribosylformylglycinamidine cyclo-ligase: ade1.
6) Aminoimidazole ribotide <=> 5-Carboxyamino-1-(5-phospho-D-ribosyl)imidazole. Reaction R07404. No gene is listed for this step.
7) 5-Carboxyamino-1-(5-phospho-D-ribosyl)imidazole <=> 1-(5-Phospho-D-ribosyl)-5-amino-4-imidazolecarboxylate. Reaction R07405. No gene is listed for this step.
Alternative to steps 6-7: Aminoimidazole ribotide <=> 1-(5-Phospho-D-ribosyl)-5-amino-4-imidazolecarboxylate. 1-(5-Phospho-D-ribosyl)-5-amino-4-imidazolecarboxylate <=> Aminoimidazole ribotide + CO2 (R04209, EC 4.1.1.21). Catalysed by phosphoribosylaminoimidazole carboxylase: QC764_109160.
8) 1-(5-Phospho-D-ribosyl)-5-amino-4-imidazolecarboxylate <=> 1-(5'-Phosphoribosyl)-5-amino-4-(N-succinocarboxamide)-imidazole. ATP + 1-(5-Phospho-D-ribosyl)-5-amino-4-imidazolecarboxylate + L-Aspartate <=> ADP + Orthophosphate + 1-(5'-Phosphoribosyl)-5-amino-4-(N-succinocarboxamide)-imidazole (R04591, EC 6.3.2.6). Catalysed by phosphoribosylaminoimidazole-succinocarboxamide synthase: ADE1 (QC764_117100).
9) 1-(5'-Phosphoribosyl)-5-amino-4-(N-succinocarboxamide)-imidazole <=> 1-(5'-Phosphoribosyl)-5-amino-4-imidazolecarboxamide. 1-(5'-Phosphoribosyl)-5-amino-4-(N-succinocarboxamide)-imidazole <=> Fumarate + 1-(5'-Phosphoribosyl)-5-amino-4-imidazolecarboxamide (R04559, EC 4.3.2.2). Catalysed by adenylosuccinate lyase: ADE13 (QC764_702220).
10) 1-(5'-Phosphoribosyl)-5-amino-4-imidazolecarboxamide <=> 1-(5'-Phosphoribosyl)-5-formamido-4-imidazolecarboxamide. 10-Formyltetrahydrofolate + 1-(5'-Phosphoribosyl)-5-amino-4-imidazolecarboxamide <=> Tetrahydrofolate + 1-(5'-Phosphoribosyl)-5-formamido-4-imidazolecarboxamide (R04560, EC 2.1.2.3). Catalysed by phosphoribosylaminoimidazolecarboxamide formyltransferase / IMP cyclohydrolase: ADE17 (QC764_109300).
11) 1-(5'-Phosphoribosyl)-5-formamido-4-imidazolecarboxamide <=> IMP. IMP + H2O <=> 1-(5'-Phosphoribosyl)-5-formamido-4-imidazolecarboxamide (R01127, EC 3.5.4.10). Catalysed by phosphoribosylaminoimidazolecarboxamide formyltransferase / IMP cyclohydrolase: ADE17.

[Glycolysis (Embden-Meyerhof pathway), glucose => pyruvate (module M00001, complete in this genome)]
1) alpha-D-Glucose <=> alpha-D-Glucose 6-phosphate. ATP + alpha-D-Glucose <=> ADP + alpha-D-Glucose 6-phosphate (R01786, EC 2.7.1.1). Catalysed by hexokinase: hxk1 (QC764_106760), GLK1 (QC764_115110), NAG5 (QC764_408700).
2) alpha-D-Glucose 6-phosphate <=> D-Fructose 6-phosphate. Reaction R13199 (PGI1), as in step 9 of module M00004.
3) D-Fructose 6-phosphate <=> D-Fructose 1,6-bisphosphate. ATP + D-Fructose 6-phosphate <=> ADP + D-Fructose 1,6-bisphosphate (R00756, EC 2.7.1.11). Catalysed by 6-phosphofructokinase 1: PFK1 (QC764_114910).
4) D-Fructose 1,6-bisphosphate <=> Glycerone phosphate + D-Glyceraldehyde 3-phosphate (R01068, EC 4.1.2.13). Catalysed by fructose-bisphosphate aldolase, class II: FBA1 (QC764_000710), QC764_601000.
5) Glycerone phosphate <=> D-Glyceraldehyde 3-phosphate. D-Glyceraldehyde 3-phosphate <=> Glycerone phosphate (R01015, EC 5.3.1.1). Catalysed by triosephosphate isomerase (TIM): QC764_601030, TPI1 (QC764_707820).
6) D-Glyceraldehyde 3-phosphate <=> 3-Phospho-D-glyceroyl phosphate. D-Glyceraldehyde 3-phosphate + Orthophosphate + NAD+ <=> 3-Phospho-D-glyceroyl phosphate + NADH + H+ (R01061, EC 1.2.1.12). Catalysed by glyceraldehyde 3-phosphate dehydrogenase (phosphorylating): QC764_305110.
7) 3-Phospho-D-glyceroyl phosphate <=> 3-Phospho-D-glycerate. ATP + 3-Phospho-D-glycerate <=> ADP + 3-Phospho-D-glyceroyl phosphate (R01512, EC 2.7.2.3). Catalysed by phosphoglycerate kinase: PGK1 (QC764_610610).
8) 3-Phospho-D-glycerate <=> 2-Phospho-D-glycerate. 2-Phospho-D-glycerate <=> 3-Phospho-D-glycerate (R01518, EC 5.4.2.12). Catalysed by 2,3-bisphosphoglycerate-independent phosphoglycerate mutase: QC764_509150.
9) 2-Phospho-D-glycerate <=> Phosphoenolpyruvate. 2-Phospho-D-glycerate <=> Phosphoenolpyruvate + H2O (R00658, EC 4.2.1.11). Catalysed by enolase 1/2/3: ENO1 (QC764_110540).
10) Phosphoenolpyruvate <=> Pyruvate. ATP + Pyruvate <=> ADP + Phosphoenolpyruvate (R00200, EC 2.7.1.40). Catalysed by pyruvate kinase: PYK1 (QC764_503960).

[Leucine degradation, leucine => acetoacetate + acetyl-CoA (module M00036, complete in this genome)]
1) L-Leucine <=> 4-Methyl-2-oxopentanoate. L-Leucine + 2-Oxoglutarate <=> 4-Methyl-2-oxopentanoate + L-Glutamate (R01090, EC 2.6.1.42). Catalysed by branched-chain amino acid aminotransferase: QC764_105690, QC764_209970, BAT2.
2) 4-Methyl-2-oxopentanoate + Enzyme N6-(lipoyl)lysine => [Dihydrolipoyllysine-residue (2-methylpropanoyl)transferase] S-(3-methylbutanoyl)dihydrolipoyllysine. 4-Methyl-2-oxopentanoate + Thiamin diphosphate <=> 3-Methyl-1-hydroxybutyl-ThPP + CO2 (R07601, EC 1.2.4.4). Catalysed by 2-oxoisovalerate dehydrogenase E1 component subunit alpha: QC764_406250; 2-oxoisovalerate dehydrogenase E1 component subunit beta: QC764_408840. Then: 3-Methyl-1-hydroxybutyl-ThPP + Enzyme N6-(lipoyl)lysine <=> [Dihydrolipoyllysine-residue (2-methylpropanoyl)transferase] S-(3-methylbutanoyl)dihydrolipoyllysine + Thiamin diphosphate (R07602, EC 1.2.4.4). Catalysed by 2-oxoisovalerate dehydrogenase E1 component subunit alpha: QC764_406250; 2-oxoisovalerate dehydrogenase E1 component subunit beta: QC764_408840.
3) [Dihydrolipoyllysine-residue (2-methylpropanoyl)transferase] S-(3-methylbutanoyl)dihydrolipoyllysine <=> 3-Methylbutanoyl-CoA + Enzyme N6-(dihydrolipoyl)lysine. 3-Methylbutanoyl-CoA + Enzyme N6-(dihydrolipoyl)lysine <=> CoA + [Dihydrolipoyllysine-residue (2-methylpropanoyl)transferase] S-(3-methylbutanoyl)dihydrolipoyllysine (R04097, EC 2.3.1.168). Catalysed by 2-oxoisovalerate dehydrogenase E2 component (dihydrolipoyl transacylase): QC764_0016030.
4) Enzyme N6-(dihydrolipoyl)lysine <=> Enzyme N6-(lipoyl)lysine. Reaction R07618 (LPD1), as in step 6 of module M00009.
5) From the product of step 3: 3-Methylbutanoyl-CoA <=> 3-Methylcrotonyl-CoA. 3-Methylbutanoyl-CoA + FAD <=> 3-Methylcrotonyl-CoA + FADH2 (R04095, EC 1.3.8.4, 1.3.8.7). Catalysed by acyl-CoA dehydrogenase: QC764_116230, QC764_210530; isovaleryl-CoA dehydrogenase: QC764_120100.
6) 3-Methylcrotonyl-CoA <=> 3-Methylglutaconyl-CoA. ATP + 3-Methylcrotonyl-CoA + HCO3- <=> ADP + Orthophosphate + 3-Methylglutaconyl-CoA (R04138, EC 6.4.1.4). Catalysed by 3-methylcrotonyl-CoA carboxylase alpha subunit: QC764_115350; 3-methylcrotonyl-CoA carboxylase beta subunit: MCCC2 (QC764_120110).
7) 3-Methylglutaconyl-CoA <=> (S)-3-Hydroxy-3-methylglutaryl-CoA. (S)-3-Hydroxy-3-methylglutaryl-CoA <=> 3-Methylglutaconyl-CoA + H2O (R02085, EC 4.2.1.18). Catalysed by methylglutaconyl-CoA hydratase: QC764_511920.
8) (S)-3-Hydroxy-3-methylglutaryl-CoA <=> Acetoacetate. (S)-3-Hydroxy-3-methylglutaryl-CoA <=> Acetyl-CoA + Acetoacetate (R01360, EC 4.1.3.4). Catalysed by hydroxymethylglutaryl-CoA lyase: QC764_309520.

[Methionine biosynthesis, aspartate => homoserine => methionine (module M00017, complete in this genome)]
1) L-Aspartate <=> 4-Phospho-L-aspartate. ATP + L-Aspartate <=> ADP + 4-Phospho-L-aspartate (R00480, EC 2.7.2.4). Catalysed by aspartate kinase: QC764_209650.
2) 4-Phospho-L-aspartate <=> L-Aspartate 4-semialdehyde. L-Aspartate 4-semialdehyde + Orthophosphate + NADP+ <=> 4-Phospho-L-aspartate + NADPH + H+ (R02291, EC 1.2.1.11). Catalysed by aspartate-semialdehyde dehydrogenase: HOM2 (QC764_114990).
3) L-Aspartate 4-semialdehyde <=> L-Homoserine. L-Homoserine + NAD+ <=> L-Aspartate 4-semialdehyde + NADH + H+ (R01773, EC 1.1.1.3). Catalysed by homoserine dehydrogenase: HOM6 (QC764_408260). Alternatively: L-Homoserine + NADP+ <=> L-Aspartate 4-semialdehyde + NADPH + H+ (R01775, EC 1.1.1.3). Catalysed by homoserine dehydrogenase: HOM6.
4) L-Homoserine <=> O-Succinyl-L-homoserine. Succinyl-CoA + L-Homoserine <=> CoA + O-Succinyl-L-homoserine (R01777, EC 2.3.1.46). Catalysed by homoserine O-acetyltransferase/O-succinyltransferase: QC764_0027310.
5) O-Succinyl-L-homoserine <=> L-Cystathionine. O-Succinyl-L-homoserine + L-Cysteine <=> L-Cystathionine + Succinate (R03260, EC 2.5.1.48). Catalysed by cystathionine gamma-synthase: QC764_106770, STR2 (QC764_505460).
6) From the product of step 3: L-Homoserine <=> O-Phospho-L-homoserine. ATP + L-Homoserine <=> ADP + O-Phospho-L-homoserine (R01771, EC 2.7.1.39). Catalysed by homoserine kinase: THR1_1 (QC764_209670).
7) O-Phospho-L-homoserine <=> L-Cystathionine. Reaction R13363. No gene is listed for this step.
8) L-Cystathionine <=> L-Homocysteine. L-Cystathionine + H2O <=> L-Homocysteine + Ammonia + Pyruvate (R01286, EC 4.4.1.13). Catalysed by cysteine-S-conjugate beta-lyase: STR3 (QC764_601410).
9) L-Homocysteine <=> L-Methionine. 5-Methyltetrahydropteroyltri-L-glutamate + L-Homocysteine <=> Tetrahydropteroyltri-L-glutamate + L-Methionine (R04405, EC 2.1.1.14). Catalysed by 5-methyltetrahydropteroyltriglutamate--homocysteine methyltransferase: MET6 (QC764_708120).

[Deoxyribonucleotide biosynthesis, ADP/GDP/CDP/UDP => dATP/dGTP/dCTP/dUTP (module M00053, complete in this genome)]
1) ADP <=> dADP. dADP + Thioredoxin disulfide + H2O <=> Thioredoxin + ADP (R02017, EC 1.17.4.1). Catalysed by ribonucleoside-diphosphate reductase subunit M1: RNR1 (QC764_604460); ribonucleoside-diphosphate reductase subunit M2: RNR2 (QC764_711090).
2) dADP <=> dATP. ATP + dADP <=> ADP + dATP (R01137, EC 2.7.4.6). Catalysed by nucleoside-diphosphate kinase: ndk1 (QC764_209020).
3) New starting compound: GDP <=> dGDP. dGDP + Thioredoxin disulfide + H2O <=> GDP + Thioredoxin (R02019, EC 1.17.4.1). Catalysed by ribonucleoside-diphosphate reductase subunit M1: RNR1; ribonucleoside-diphosphate reductase subunit M2: RNR2.
4) dGDP <=> dGTP. ATP + dGDP <=> ADP + dGTP (R01857, EC 2.7.4.6). Catalysed by nucleoside-diphosphate kinase: ndk1.
5) New starting compound: CDP <=> dCDP. dCDP + Thioredoxin disulfide + H2O <=> Thioredoxin + CDP (R02024, EC 1.17.4.1). Catalysed by ribonucleoside-diphosphate reductase subunit M1: RNR1; ribonucleoside-diphosphate reductase subunit M2: RNR2.
6) dCDP <=> dCTP. ATP + dCDP <=> ADP + dCTP (R02326, EC 2.7.4.6). Catalysed by nucleoside-diphosphate kinase: ndk1.
7) New starting compound: UDP <=> dUDP. dUDP + Thioredoxin disulfide + H2O <=> Thioredoxin + UDP (R02018, EC 1.17.4.1). Catalysed by ribonucleoside-diphosphate reductase subunit M1: RNR1; ribonucleoside-diphosphate reductase subunit M2: RNR2.
8) dUDP <=> dUTP. ATP + dUDP <=> ADP + dUTP (R02331, EC 2.7.4.6). Catalysed by nucleoside-diphosphate kinase: ndk1.

[Methionine salvage pathway (module M00034, complete in this genome)]
1) L-Methionine <=> S-Adenosyl-L-methionine. Orthophosphate + Diphosphate + S-Adenosyl-L-methionine <=> ATP + L-Methionine + H2O (R00177, EC 2.5.1.6). Catalysed by S-adenosylmethionine synthetase: SAM2 (QC764_116760).
2) S-Adenosyl-L-methionine <=> S-Adenosylmethioninamine. S-Adenosyl-L-methionine + H+ <=> S-Adenosylmethioninamine + CO2 (R00178, EC 4.1.1.50). Catalysed by S-adenosylmethionine decarboxylase: SPE2 (QC764_207750).
3) S-Adenosylmethioninamine <=> 5'-Methylthioadenosine. S-Adenosylmethioninamine + Putrescine <=> 5'-Methylthioadenosine + Spermidine (R01920, EC 2.5.1.16). Catalysed by spermidine synthase: SPE3 (QC764_210250).
4) 5'-Methylthioadenosine <=> 5-Methylthio-D-ribose. Reaction R01401. No gene is listed for this step.
5) 5-Methylthio-D-ribose <=> S-Methyl-5-thio-D-ribose 1-phosphate. Reaction R04143. No gene is listed for this step.
Alternative to steps 4-5: 5'-Methylthioadenosine <=> S-Methyl-5-thio-D-ribose 1-phosphate. 5'-Methylthioadenosine + Orthophosphate <=> Adenine + S-Methyl-5-thio-D-ribose 1-phosphate (R01402, EC 2.4.2.28). Catalysed by 5'-methylthioadenosine phosphorylase: MEU1 (QC764_406660).
6) S-Methyl-5-thio-D-ribose 1-phosphate <=> S-Methyl-5-thio-D-ribulose 1-phosphate (R04420, EC 5.3.1.23). Catalysed by methylthioribose-1-phosphate isomerase: MRI1 (QC764_504460).
7) S-Methyl-5-thio-D-ribulose 1-phosphate <=> 2,3-Diketo-5-methylthiopentyl-1-phosphate. S-Methyl-5-thio-D-ribulose 1-phosphate <=> 2,3-Diketo-5-methylthiopentyl-1-phosphate + H2O (R07392, EC 4.2.1.109). Catalysed by methylthioribulose-1-phosphate dehydratase: MDE1 (QC764_107680).
8) 2,3-Diketo-5-methylthiopentyl-1-phosphate <=> 2-Hydroxy-3-keto-5-methylthiopentenyl-1-phosphate. Reaction R07393. No gene is listed for this step.
9) 2-Hydroxy-3-keto-5-methylthiopentenyl-1-phosphate <=> 1,2-Dihydroxy-5-(methylthio)pent-1-en-3-one. Reaction R07394. No gene is listed for this step.
Alternative to steps 8-9: 2,3-Diketo-5-methylthiopentyl-1-phosphate <=> 1,2-Dihydroxy-5-(methylthio)pent-1-en-3-one. 2,3-Diketo-5-methylthiopentyl-1-phosphate + H2O <=> 1,2-Dihydroxy-5-(methylthio)pent-1-en-3-one + Orthophosphate (R07395, EC 3.1.3.77). Catalysed by enolase-phosphatase E1: UTR4 (QC764_708840).
10) 1,2-Dihydroxy-5-(methylthio)pent-1-en-3-one <=> 4-Methylthio-2-oxobutanoic acid. 1,2-Dihydroxy-5-(methylthio)pent-1-en-3-one + Oxygen <=> 4-Methylthio-2-oxobutanoic acid + Formate (R07364, EC 1.13.11.54). Catalysed by 1,2-dihydroxy-3-keto-5-methylthiopentene dioxygenase: ADI1_3 (QC764_708710).
11) 4-Methylthio-2-oxobutanoic acid => L-Methionine. Reaction R07396 or R12507. No gene is listed for this step.

[Gluconeogenesis, oxaloacetate => fructose-6P (module M00003, complete in this genome)]
1) Oxaloacetate <=> Phosphoenolpyruvate. ATP + Oxaloacetate <=> ADP + Phosphoenolpyruvate + CO2 (R00341, EC 4.1.1.49). Catalysed by phosphoenolpyruvate carboxykinase (ATP): PCK1 (QC764_403160).
2) Phosphoenolpyruvate <=> 2-Phospho-D-glycerate. Reaction R00658 (ENO1), as in step 9 of module M00001.
3) 2-Phospho-D-glycerate <=> 3-Phospho-D-glycerate. Reaction R01518 (QC764_509150), as in step 8 of module M00001.
4) 3-Phospho-D-glycerate <=> 3-Phospho-D-glyceroyl phosphate. Reaction R01512 (PGK1), as in step 7 of module M00001.
5) 3-Phospho-D-glyceroyl phosphate <=> D-Glyceraldehyde 3-phosphate. Reaction R01061 (QC764_305110), as in step 6 of module M00001.
6) D-Glyceraldehyde 3-phosphate <=> Glycerone phosphate. Reaction R01015 (QC764_601030, TPI1), as in step 5 of module M00001.
7) Glycerone phosphate + D-Glyceraldehyde 3-phosphate <=> D-Fructose 1,6-bisphosphate. Reaction R01068 (FBA1, QC764_601000), as in step 4 of module M00001.
8) D-Fructose 1,6-bisphosphate <=> D-Fructose 6-phosphate. D-Fructose 1,6-bisphosphate + H2O <=> D-Fructose 6-phosphate + Orthophosphate (R00762, EC 3.1.3.11). Catalysed by fructose-1,6-bisphosphatase I: FBP1 (QC764_409360).

[Heme biosynthesis, animals and fungi, glycine => heme (module M00868, complete in this genome)]
1) Glycine <=> 5-Aminolevulinate. Succinyl-CoA + Glycine <=> 5-Aminolevulinate + CoA + CO2 (R00830, EC 2.3.1.37). Catalysed by 5-aminolevulinate synthase: HEM1 (QC764_702200).
2) 5-Aminolevulinate <=> Porphobilinogen. 2 5-Aminolevulinate <=> Porphobilinogen + 2 H2O (R00036, EC 4.2.1.24). Catalysed by porphobilinogen synthase: HEM2 (QC764_201370).
3) Porphobilinogen <=> Hydroxymethylbilane. 4 Porphobilinogen + H2O <=> Hydroxymethylbilane + 4 Ammonia (R00084, EC 2.5.1.61). Catalysed by hydroxymethylbilane synthase: HEM3_1 (QC764_206210).
4) Hydroxymethylbilane <=> Uroporphyrinogen III. Hydroxymethylbilane <=> Uroporphyrinogen III + H2O (R03165, EC 4.2.1.75). Catalysed by uroporphyrinogen-III synthase: HEM4 (QC764_505700).
5) Uroporphyrinogen III <=> Coproporphyrinogen III. Uroporphyrinogen III <=> Coproporphyrinogen III + 4 CO2 (R03197, EC 4.1.1.37). Catalysed by uroporphyrinogen decarboxylase: HEM12 (QC764_107570).
6) Coproporphyrinogen III <=> Protoporphyrinogen IX. Coproporphyrinogen III + Oxygen <=> Protoporphyrinogen IX + 2 CO2 + 2 H2O (R03220, EC 1.3.3.3). Catalysed by coproporphyrinogen III oxidase: HEM13 (QC764_305260).
7) Protoporphyrinogen IX <=> Protoporphyrin. Protoporphyrinogen IX + 3 Oxygen <=> Protoporphyrin + 3 Hydrogen peroxide (R03222, EC 1.3.3.4). Catalysed by protoporphyrinogen/coproporphyrinogen III oxidase: HEM14 (QC764_109550).
8) Protoporphyrin <=> Heme. Protoporphyrin + Fe2+ <=> Heme + 2 H+ (R00310, EC 4.98.1.1). Catalysed by protoporphyrin/coproporphyrin ferrochelatase: HEM15 (QC764_606190).

[Shikimate pathway, phosphoenolpyruvate + erythrose-4P => chorismate (module M00022, complete in this genome)]
1) Phosphoenolpyruvate + D-Erythrose 4-phosphate <=> 2-Dehydro-3-deoxy-D-arabino-heptonate 7-phosphate. Phosphoenolpyruvate + D-Erythrose 4-phosphate + H2O <=> 2-Dehydro-3-deoxy-D-arabino-heptonate 7-phosphate + Orthophosphate (R01826, EC 2.5.1.54). Catalysed by 3-deoxy-7-phosphoheptulonate synthase: ARO8_1 (QC764_103530), ARO3 (QC764_112560), ARO4 (QC764_403540).
2) 2-Dehydro-3-deoxy-D-arabino-heptonate 7-phosphate <=> 3-Dehydroquinate. 2-Dehydro-3-deoxy-D-arabino-heptonate 7-phosphate <=> 3-Dehydroquinate + Orthophosphate (R03083, EC 4.2.3.4). Catalysed by pentafunctional AROM polypeptide: ARO1 (QC764_605280).
3) 3-Dehydroquinate <=> 3-Dehydroshikimate. 3-Dehydroquinate <=> 3-Dehydroshikimate + H2O (R03084, EC 4.2.1.10). Catalysed by 3-dehydroquinate dehydratase I: QC764_210000; 3-dehydroquinate dehydratase II: QC764_505130; pentafunctional AROM polypeptide: ARO1.
4) 3-Dehydroshikimate <=> Shikimate. Shikimate + NADP+ <=> 3-Dehydroshikimate + NADPH + H+ (R02413, EC 1.1.1.25). Catalysed by pentafunctional AROM polypeptide: ARO1.
5) Shikimate <=> Shikimate 3-phosphate. ATP + Shikimate <=> ADP + Shikimate 3-phosphate (R02412, EC 2.7.1.71). Catalysed by pentafunctional AROM polypeptide: ARO1.
6) Shikimate 3-phosphate <=> 5-O-(1-Carboxyvinyl)-3-phosphoshikimate. Phosphoenolpyruvate + Shikimate 3-phosphate <=> Orthophosphate + 5-O-(1-Carboxyvinyl)-3-phosphoshikimate (R03460, EC 2.5.1.19). Catalysed by pentafunctional AROM polypeptide: ARO1.
7) 5-O-(1-Carboxyvinyl)-3-phosphoshikimate <=> Chorismate. 5-O-(1-Carboxyvinyl)-3-phosphoshikimate <=> Chorismate + Orthophosphate (R01714, EC 4.2.3.5). Catalysed by chorismate synthase: ARO2 (QC764_309770).

[Ubiquinone biosynthesis, eukaryotes, 4-hydroxybenzoate + polyprenyl-PP => ubiquinone (module M00128, complete in this genome)]
1) 4-Hydroxybenzoate + all-trans-Polyprenyl diphosphate <=> 4-Hydroxy-3-polyprenylbenzoate. all-trans-Polyprenyl diphosphate + 4-Hydroxybenzoate <=> 4-Hydroxy-3-polyprenylbenzoate + Diphosphate (R05000, EC 2.5.1.39). Catalysed by 4-hydroxybenzoate polyprenyltransferase: COQ2 (QC764_305350).
2) 4-Hydroxy-3-polyprenylbenzoate <=> 3,4-Dihydroxy-5-polyprenylbenzoate. 4-Hydroxy-3-polyprenylbenzoate + 2 Reduced [2Fe-2S] ferredoxin + Oxygen + 2 H+ <=> 3,4-Dihydroxy-5-polyprenylbenzoate + 2 Oxidized [2Fe-2S] ferredoxin + H2O (R08770, EC 1.14.15.45). Catalysed by 4-hydroxy-3-polyprenylbenzoate 5-hydroxylase / 2-methoxy-6-polyprenylphenol 4-hydroxylase: COQ6 (QC764_108640).
3) 3,4-Dihydroxy-5-polyprenylbenzoate <=> 3-Methoxy-4-hydroxy-5-polyprenylbenzoate. 3,4-Dihydroxy-5-polyprenylbenzoate + S-Adenosyl-L-methionine <=> 3-Methoxy-4-hydroxy-5-polyprenylbenzoate + S-Adenosyl-L-homocysteine (R08771, EC 2.1.1.114). Catalysed by polyprenyldihydroxybenzoate methyltransferase / 3-demethylubiquinol 3-O-methyltransferase: COQ3 (QC764_406900).
4) 3-Methoxy-4-hydroxy-5-polyprenylbenzoate <=> 2-Polyprenyl-6-methoxyphenol. 3-Methoxy-4-hydroxy-5-polyprenylbenzoate <=> 2-Polyprenyl-6-methoxyphenol + CO2 (R08772, EC 4.1.1.130). Catalysed by 4-hydroxy-3-methoxy-5-polyprenylbenzoate decarboxylase: COQ4 (QC764_117660).
5) 2-Polyprenyl-6-methoxyphenol <=> 2-Methoxy-6-all-trans-polyprenyl-1,4-benzoquinol. 2-Polyprenyl-6-methoxyphenol + 2 Reduced [2Fe-2S] ferredoxin + Oxygen + 2 H+ <=> 2-Methoxy-6-all-trans-polyprenyl-1,4-benzoquinol + 2 Oxidized [2Fe-2S] ferredoxin + H2O (R13426, EC 1.14.15.46). Catalysed by 4-hydroxy-3-polyprenylbenzoate 5-hydroxylase / 2-methoxy-6-polyprenylphenol 4-hydroxylase: COQ6.
6) 2-Methoxy-6-all-trans-polyprenyl-1,4-benzoquinol <=> 5-Methoxy-2-methyl-3-(all-trans-polyprenyl)benzene-1,4-diol. S-Adenosyl-L-methionine + 2-Methoxy-6-all-trans-polyprenyl-1,4-benzoquinol <=> S-Adenosyl-L-homocysteine + 5-Methoxy-2-methyl-3-(all-trans-polyprenyl)benzene-1,4-diol (R09737, EC 2.1.1.201). Catalysed by 2-methoxy-6-polyprenyl-1,4-benzoquinol methylase: COQ5 (QC764_406260).
7) 5-Methoxy-2-methyl-3-(all-trans-polyprenyl)benzene-1,4-diol => 2-Polyprenyl-3-methyl-6-methoxy-1,4-benzoquinone. Reaction R13456. No gene is listed for this step.
8) 2-Polyprenyl-3-methyl-6-methoxy-1,4-benzoquinone <=> 2-Polyprenyl-3-methyl-5-hydroxy-6-methoxy-1,4-benzoquinone. 2-Polyprenyl-3-methyl-6-methoxy-1,4-benzoquinone + NADH + Oxygen <=> 2-Polyprenyl-3-methyl-5-hydroxy-6-methoxy-1,4-benzoquinone + NAD+ + H2O (R13408, EC 1.14.13.253). Catalysed by 3-demethoxyubiquinone 3-hydroxylase (NADH): COQ7 (QC764_402850).
9) 2-Polyprenyl-3-methyl-5-hydroxy-6-methoxy-1,4-benzoquinone <=> Ubiquinone. 2-Polyprenyl-3-methyl-5-hydroxy-6-methoxy-1,4-benzoquinone + S-Adenosyl-L-methionine <=> Ubiquinone + S-Adenosyl-L-homocysteine (R08781, EC 2.1.1.64). Catalysed by polyprenyldihydroxybenzoate methyltransferase / 3-demethylubiquinol 3-O-methyltransferase: COQ3.

[C5 isoprenoid biosynthesis, mevalonate pathway (module M00095, complete in this genome)]
1) Acetyl-CoA <=> Acetoacetyl-CoA. 2 Acetyl-CoA <=> CoA + Acetoacetyl-CoA (R00238, EC 2.3.1.16, 2.3.1.9). Catalysed by acetyl-CoA C-acetyltransferase: ERG10 (QC764_108990), QC764_601590; acetyl-CoA acyltransferase 1: QC764_0064920, POT1 (QC764_0066030), QC764_300540.
2) Acetoacetyl-CoA + Acetyl-CoA <=> (S)-3-Hydroxy-3-methylglutaryl-CoA. (S)-3-Hydroxy-3-methylglutaryl-CoA + CoA <=> Acetyl-CoA + H2O + Acetoacetyl-CoA (R01978, EC 2.3.3.10). Catalysed by hydroxymethylglutaryl-CoA synthase: ERG13 (QC764_408290).
3) (S)-3-Hydroxy-3-methylglutaryl-CoA <=> (R)-Mevalonate. (R)-Mevalonate + CoA + 2 NADP+ <=> (S)-3-Hydroxy-3-methylglutaryl-CoA + 2 NADPH + 2 H+ (R02082, EC 1.1.1.34). Catalysed by hydroxymethylglutaryl-CoA reductase (NADPH): HMG1 (QC764_104850).
4) (R)-Mevalonate <=> (R)-5-Phosphomevalonate. ATP + (R)-Mevalonate <=> ADP + (R)-5-Phosphomevalonate (R02245, EC 2.7.1.36). Catalysed by mevalonate kinase: ERG12 (QC764_209280).
5) (R)-5-Phosphomevalonate <=> (R)-5-Diphosphomevalonate. ATP + (R)-5-Phosphomevalonate <=> ADP + (R)-5-Diphosphomevalonate (R03245, EC 2.7.4.2). Catalysed by phosphomevalonate kinase: ERG8 (QC764_300710).
6) (R)-5-Diphosphomevalonate <=> Isopentenyl diphosphate. ATP + (R)-5-Diphosphomevalonate <=> ADP + Orthophosphate + Isopentenyl diphosphate + CO2 (R01121, EC 4.1.1.33). Catalysed by diphosphomevalonate decarboxylase: MVD1 (QC764_502620).
7) Isopentenyl diphosphate <=> Dimethylallyl diphosphate (R01123, EC 5.3.3.2). Catalysed by isopentenyl-diphosphate Delta-isomerase: IDI1 (QC764_603020).

[Tryptophan biosynthesis, chorismate => tryptophan (module M00023, complete in this genome)]
1) Chorismate <=> Anthranilate. Chorismate + Ammonia <=> Anthranilate + Pyruvate + H2O (R00985, EC 4.1.3.27). Catalysed by anthranilate synthase component I: TRP2_1 (QC764_401890); anthranilate synthase / indole-3-glycerol phosphate synthase / phosphoribosylanthranilate isomerase: TRP3_2 (QC764_710910). Alternatively: Chorismate + L-Glutamine <=> Anthranilate + Pyruvate + L-Glutamate (R00986, EC 4.1.3.27). Catalysed by anthranilate synthase component I: TRP2_1; anthranilate synthase / indole-3-glycerol phosphate synthase / phosphoribosylanthranilate isomerase: TRP3_2.
2) Anthranilate <=> N-(5-Phospho-D-ribosyl)anthranilate. N-(5-Phospho-D-ribosyl)anthranilate + Diphosphate <=> Anthranilate + 5-Phospho-alpha-D-ribose 1-diphosphate (R01073, EC 2.4.2.18). Catalysed by anthranilate phosphoribosyltransferase: TRP4 (QC764_600890).
3) N-(5-Phospho-D-ribosyl)anthranilate <=> 1-(2-Carboxyphenylamino)-1-deoxy-D-ribulose 5-phosphate (R03509, EC 5.3.1.24). Catalysed by anthranilate synthase / indole-3-glycerol phosphate synthase / phosphoribosylanthranilate isomerase: TRP3_2.
4) 1-(2-Carboxyphenylamino)-1-deoxy-D-ribulose 5-phosphate <=> Indoleglycerol phosphate. 1-(2-Carboxyphenylamino)-1-deoxy-D-ribulose 5-phosphate <=> Indoleglycerol phosphate + CO2 + H2O (R03508, EC 4.1.1.48). Catalysed by anthranilate synthase / indole-3-glycerol phosphate synthase / phosphoribosylanthranilate isomerase: TRP3_2.
5) Indoleglycerol phosphate <=> L-Tryptophan. L-Serine + Indoleglycerol phosphate <=> L-Tryptophan + D-Glyceraldehyde 3-phosphate + H2O (R02722, EC 4.2.1.20). Catalysed by tryptophan synthase: TRP3_1 (QC764_311330).

[Ornithine biosynthesis, glutamate => ornithine (module M00028, complete in this genome)]
1) L-Glutamate <=> N-Acetyl-L-glutamate. Acetyl-CoA + L-Glutamate <=> CoA + N-Acetyl-L-glutamate (R00259, EC 2.3.1.1). Catalysed by amino-acid N-acetyltransferase: ARG2 (QC764_603620); glutamate N-acetyltransferase / amino-acid N-acetyltransferase: ECM42 (QC764_202830).
2) N-Acetyl-L-glutamate <=> N-Acetyl-L-glutamate 5-phosphate. ATP + N-Acetyl-L-glutamate <=> ADP + N-Acetyl-L-glutamate 5-phosphate (R02649, EC 2.7.2.8). Catalysed by N-acetyl-gamma-glutamyl-phosphate reductase / acetylglutamate kinase: ARG6 (QC764_114630).
3) N-Acetyl-L-glutamate 5-phosphate <=> N-Acetyl-L-glutamate 5-semialdehyde. N-Acetyl-L-glutamate 5-semialdehyde + Orthophosphate + NADP+ <=> N-Acetyl-L-glutamate 5-phosphate + NADPH + H+ (R03443, EC 1.2.1.38). Catalysed by N-acetyl-gamma-glutamyl-phosphate reductase / acetylglutamate kinase: ARG6.
4) N-Acetyl-L-glutamate 5-semialdehyde <=> N-Acetylornithine. N-Acetylornithine + 2-Oxoglutarate <=> N-Acetyl-L-glutamate 5-semialdehyde + L-Glutamate (R02283, EC 2.6.1.11). Catalysed by acetylornithine aminotransferase: ARG8 (QC764_309430).
5) N-Acetylornithine <=> L-Ornithine. N-Acetylornithine + H2O <=> Acetate + L-Ornithine (R00669, EC 3.5.1.16). Catalysed by acetylornithine deacetylase: QC764_0078380. Alternatively: N-Acetylornithine + L-Glutamate <=> L-Ornithine + N-Acetyl-L-glutamate (R02282, EC 2.3.1.35). Catalysed by glutamate N-acetyltransferase / amino-acid N-acetyltransferase: ECM42.

[Glyoxylate cycle (module M00012, complete in this genome)]
1) Acetyl-CoA + Oxaloacetate <=> Citrate. Reaction R00351 (CIT1, QC764_404230, CIT3), as in step 1 of module M00009.
2) Citrate <=> cis-Aconitate. Reaction R01325 (ACO1), as in step 2 of module M00009.
3) cis-Aconitate <=> Isocitrate. Reaction R01900 (ACO1), as in step 2 of module M00009.
4) Isocitrate <=> Glyoxylate. Isocitrate <=> Succinate + Glyoxylate (R00479, EC 4.1.3.1). Catalysed by isocitrate/methylisocitrate lyase: ICL1 (QC764_212610), ICL2 (QC764_610010).
5) Acetyl-CoA + Glyoxylate <=> (S)-Malate. (S)-Malate + CoA <=> Acetyl-CoA + H2O + Glyoxylate (R00472, EC 2.3.3.9). Catalysed by malate synthase: ACU9 (QC764_119310).
6) (S)-Malate <=> Oxaloacetate. Reaction R00342 (MDH1, QC764_710620), as in step 10 of module M00009.

[Lycopene biosynthesis, geranylgeranyl-PP => lycopene (module M00097, complete in this genome)]
1) Geranylgeranyl diphosphate <=> Prephytoene diphosphate. 2 Geranylgeranyl diphosphate <=> Diphosphate + Prephytoene diphosphate (R02065, EC 2.5.1.32). Catalysed by 15-cis-phytoene synthase / lycopene beta-cyclase: QC764_115240.
2) Prephytoene diphosphate <=> 15-cis-Phytoene. Prephytoene diphosphate <=> Diphosphate + 15-cis-Phytoene (R04218, EC 2.5.1.32). Catalysed by 15-cis-phytoene synthase / lycopene beta-cyclase: QC764_115240.
3) 15-cis-Phytoene <=> 15,9'-dicis-Phytofluene. Reaction R09653. No gene is listed for this step.
4) 15,9'-dicis-Phytofluene <=> 9,15,9'-tricis-zeta-Carotene. Reaction R09654. No gene is listed for this step.
5) 9,15,9'-tricis-zeta-Carotene <=> 9,9'-dicis-zeta-Carotene. Reaction R09655. No gene is listed for this step.
6) 9,9'-dicis-zeta-Carotene <=> 7,9,9'-tricis-Neurosporene. Reaction R09656. No gene is listed for this step.
7) 7,9,9'-tricis-Neurosporene <=> 7,9,7',9'-tetracis-Lycopene. Reaction R09658. No gene is listed for this step.
8) 7,9,7',9'-tetracis-Lycopene <=> Lycopene. Reaction R07512. No gene is listed for this step.
9) From the product of step 2: 15-cis-Phytoene <=> all-trans-Phytofluene. 15-cis-Phytoene + Acceptor <=> all-trans-Phytofluene + Reduced acceptor (R09692, EC 1.3.99.30). Catalysed by phytoene desaturase (3,4-didehydrolycopene-forming): AL1 (QC764_115010).
10) all-trans-Phytofluene <=> all-trans-zeta-Carotene. all-trans-Phytofluene + Acceptor <=> all-trans-zeta-Carotene + Reduced acceptor (R04787, EC 1.3.99.30). Catalysed by phytoene desaturase (3,4-didehydrolycopene-forming): AL1.
